3C02 (sirno/niche_expansion_data): Tyrosine, Tryptophan, and Phenylalanine Metabolism
Organism: an organism or community that the file does not name
20 reactions and 23 genes.
The model file names no subsystems; reactions are grouped by the subsystem or pathway that their identifiers have in BiGG, VMH, KEGG or MetaCyc, so a group may be only a fragment of its pathway.

1. 3-deoxy-D-arabino-heptulosonate 7-phosphate synthetase, EC 2.5.1.54
   D-Erythrose 4-phosphate + H2O + Phosphoenolpyruvate => 2-Dehydro-3-deoxy-D-arabino-heptonate 7-phosphate + Phosphate  (cytosol)
   Genes: SEED_fig_666_1483_peg_1862 or SEED_fig_666_1483_peg_2724 or SEED_fig_666_1483_peg_3870 or SEED_fig_666_1483_peg_584

2. 3-dehydroquinate synthase, EC 4.2.3.4
   2-Dehydro-3-deoxy-D-arabino-heptonate 7-phosphate => 3-Dehydroquinate + Phosphate  (cytosol)
   Genes: SEED_fig_666_1483_peg_779

3. 3-dehydroquinate dehydratase, irreversible, EC 4.2.1.10
   3-Dehydroquinate => 3-Dehydroshikimate + H2O  (cytosol)
   Genes: SEED_fig_666_1483_peg_705

4. Shikimate dehydrogenase, EC 1.1.1.282
   3-Dehydroshikimate + H+ + NADPH <=> NADP+ + Shikimate  (cytosol)
   Genes: SEED_fig_666_1483_peg_805

5. Shikimate kinase, EC 2.7.1.71
   ATP + Shikimate => ADP + H+ + Shikimate 5-phosphate  (cytosol)
   Genes: SEED_fig_666_1483_peg_778

6. 3-phosphoshikimate 1-carboxyvinyltransferase, EC 2.5.1.19
   Phosphoenolpyruvate + Shikimate 5-phosphate <=> 5-O-(1-Carboxyvinyl)-3-phosphoshikimate + Phosphate  (cytosol)
   Genes: SEED_fig_666_1483_peg_3818

7. Chorismate synthase, EC 4.2.3.5
   5-O-(1-Carboxyvinyl)-3-phosphoshikimate => Chorismate + Phosphate  (cytosol)
   Genes: SEED_fig_666_1483_peg_3636

8. Anthranilate synthase, EC 4.1.3.27
   Chorismate + L-Glutamine => Anthranilate + L-Glutamate + H+ + Pyruvate  (cytosol)
   Genes: SEED_fig_666_1483_peg_4045 or SEED_fig_666_1483_peg_786 or (SEED_fig_666_1483_peg_4045 and SEED_fig_666_1483_peg_4047)

9. Anthranilate phosphoribosyltransferase, EC 2.4.2.18
   Anthranilate + 5-Phospho-alpha-D-ribose 1-diphosphate => Diphosphate + N-(5-Phospho-D-ribosyl)anthranilate  (cytosol)
   Genes: SEED_fig_666_1483_peg_3254 or SEED_fig_666_1483_peg_4045

10. Phosphoribosylanthranilate isomerase (irreversible), EC 5.3.1.24
   N-(5-Phospho-D-ribosyl)anthranilate => 1-(2-Carboxyphenylamino)-1-deoxy-D-ribulose 5-phosphate  (cytosol)
   Genes: SEED_fig_666_1483_peg_4044

11. Indole-3-glycerol-phosphate synthase, EC 4.1.1.48
   1-(2-Carboxyphenylamino)-1-deoxy-D-ribulose 5-phosphate + H+ => C'-(3-Indolyl)-glycerol 3-phosphate + CO2 + H2O  (cytosol)
   Genes: SEED_fig_666_1483_peg_4044

12. Tryptophan synthase (indoleglycerol phosphate), EC 4.2.1.20
   C'-(3-Indolyl)-glycerol 3-phosphate + L-Serine => Glyceraldehyde 3-phosphate + H2O + L-Tryptophan  (cytosol)
   Genes: SEED_fig_666_1483_peg_4042 and SEED_fig_666_1483_peg_4043

13. Tryptophanase (L-tryptophan), EC 4.1.99.1
   H2O + L-Tryptophan <=> Indole + Ammonium + Pyruvate  (cytosol)
   Genes: SEED_fig_666_1483_peg_4004

14. Tryptophan synthase (indole), EC 4.2.1.20
   Indole + L-Serine => H2O + L-Tryptophan  (cytosol)
   Genes: SEED_fig_666_1483_peg_4042 and SEED_fig_666_1483_peg_4043

15. Tryptophan synthase (indoleglycerol phosphate), EC 4.2.1.20
   C'-(3-Indolyl)-glycerol 3-phosphate => Glyceraldehyde 3-phosphate + Indole  (cytosol)
   Genes: SEED_fig_666_1483_peg_4042 and SEED_fig_666_1483_peg_4043

16. Phenylalanine transaminase, EC 2.6.1.9
   2-Oxoglutarate + L-Phenylalanine <=> L-Glutamate + Phenylpyruvate  (cytosol)
   Genes: SEED_fig_666_1483_peg_1811 or SEED_fig_666_1483_peg_3461 or SEED_fig_666_1483_peg_832

17. Tyrosine transaminase, EC 2.6.1.1, 2.6.1.5, 2.6.1.57
   2-Oxoglutarate + L-Tyrosine <=> 3-(4-Hydroxyphenyl)pyruvate + L-Glutamate  (cytosol)
   Genes: SEED_fig_666_1483_peg_1811 or SEED_fig_666_1483_peg_3461

18. Chorismate mutase, EC 5.4.99.5
   Chorismate => Prephenate  (cytosol)
   Genes: SEED_fig_666_1483_peg_2715 or SEED_fig_666_1483_peg_2723

19. Prephenate dehydrogenase, EC 1.3.1.12
   NAD+ + Prephenate => 3-(4-Hydroxyphenyl)pyruvate + CO2 + NADH  (cytosol)
   Genes: SEED_fig_666_1483_peg_2723

20. Prephenate dehydratase, EC 4.2.1.91
   H+ + Prephenate => CO2 + H2O + Phenylpyruvate  (cytosol)
   Genes: SEED_fig_666_1483_peg_2715